AGORA2 Salmonella enterica subsp enterica serovar Enteritidis str CHS44: Cholesterol metabolism
Organism: Salmonella enterica subsp enterica serovar Enteritidis str CHS44
5 reactions and 7 genes.

reaction | equation | compartment | EC | gene rule | PMID
DMATT: Dimethylallyltranstransferase | Dimethylallyl diphosphate + Isopentenyl diphosphate => Geranyl diphosphate + Diphosphate | cytosol | 2.5.1.1 | (WP_001047354.1 or SEECHS44_RS39415) and (SEECHS44_RS31805 or WP_000348077.1) and unknown genes | -
GRTT: Geranyltranstransferase | Geranyl diphosphate + Isopentenyl diphosphate => Farnesyl diphosphate + Diphosphate | cytosol | 2.5.1.10 | ((WP_001047354.1 or SEECHS44_RS39415) and unknown gene and (WP_000348077.1 or SEECHS44_RS31805) and unknown gene) or (WP_000348077.1 or SEECHS44_RS31805) | -
FRTT: Farnesyltranstransferase | Farnesyl diphosphate + Isopentenyl diphosphate => 2-trans,6-trans,10-trans-geranylgeranyl diphosphate(3-) + Diphosphate | cytosol | 2.5.1.29 | SEECHS44_RS39415 or WP_001047354.1 | -
FT: Farnesyltranstransferase (Trans, Trans, Cis-Geranylgeranyl Diphosphate-Generating) | Farnesyl diphosphate + Isopentenyl diphosphate => Diphosphate + trans,trans,cis-Geranylgeranyl diphosphate | cytosol | 2.5.1.- | SEECHS44_RS29220 | -
SQLE: Squalene epoxidase (nad[c]) | H+ + NADH + O2 + squalene => (S)-2,3-epoxysqualene + H2O + NAD+ | cytosol | - | WP_000826825.1 or WP_000122629.1 | -

Genes: WP_001047354.1, SEECHS44_RS39415, SEECHS44_RS31805, WP_000348077.1, SEECHS44_RS29220, WP_000826825.1, WP_000122629.1